One subsystem of Model Exported from COBRA Toolbox (duartetorreserick/Genome-scale_metabolic_reconstruction), a genome-scale metabolic model of an organism or community that the file does not name: 3 reactions and 18 genes.
The model file names no subsystems; reactions are grouped by the subsystem or pathway that their identifiers have in BiGG, VMH, KEGG or MetaCyc, so a group may be only a fragment of its pathway.

- H2O + 1-phosphatidyl-1D-myo-inositol 3,4,5-trisphosphate => phosphate + a 1-phosphatidyl-1D-myo-inositol 3,4-bisphosphate in the cytosol. 1-phosphatidyl-1D-myo-inositol-3,4,5-trisphosphate 5-phosphohydrolase (EC 3.1.3.86), encoded by G_PHVUL.003G001800 [PHVUL.003G001800] or G_PHVUL.011G188600 [PHVUL.011G188600] or G_PHVUL.004G023200 [PHVUL.004G023200] or G_PHVUL.004G089300 [PHVUL.004G089300] or G_PHVUL.004G146600 [PHVUL.004G146600] or G_PHVUL.007G060200 [PHVUL.007G060200] or G_PHVUL.007G173700 [PHVUL.007G173700] or G_PHVUL.007G158800 [PHVUL.007G158800] or G_PHVUL.007G117700 [PHVUL.007G117700] or G_PHVUL.007G084100 [PHVUL.007G084100] or G_PHVUL.001G170500 [PHVUL.001G170500] or G_PHVUL.001G017200 [PHVUL.001G017200] or G_PHVUL.001G153800 [PHVUL.001G153800] or G_PHVUL.002G181200 [PHVUL.002G181200] or G_PHVUL.002G109300 [PHVUL.002G109300] or G_PHVUL.002G042800 [PHVUL.002G042800] or G_PHVUL.002G253800 [PHVUL.002G253800].
- H2O + a 1-phosphatidyl-1D-myo-inositol 4,5-bisphosphate => phosphate + a 1-phosphatidyl-1D-myo-inositol 4-phosphate in the cytosol. IP3 phosphatase (EC 3.1.3.36), encoded by G_PHVUL.003G001800 [PHVUL.003G001800] or G_PHVUL.011G188600 [PHVUL.011G188600] or G_PHVUL.004G023200 [PHVUL.004G023200] or G_PHVUL.004G089300 [PHVUL.004G089300] or G_PHVUL.004G146600 [PHVUL.004G146600] or G_PHVUL.007G060200 [PHVUL.007G060200] or G_PHVUL.007G173700 [PHVUL.007G173700] or G_PHVUL.007G158800 [PHVUL.007G158800] or G_PHVUL.007G117700 [PHVUL.007G117700] or G_PHVUL.007G084100 [PHVUL.007G084100] or G_PHVUL.001G170500 [PHVUL.001G170500] or G_PHVUL.001G017200 [PHVUL.001G017200] or G_PHVUL.001G153800 [PHVUL.001G153800] or G_PHVUL.002G181200 [PHVUL.002G181200] or G_PHVUL.002G109300 [PHVUL.002G109300] or G_PHVUL.002G042800 [PHVUL.002G042800] or G_PHVUL.002G253800 [PHVUL.002G253800].
- H2O + a 1-phosphatidyl-1D-myo-inositol 3-phosphate => phosphate + a 1-phosphatidyl-1D-myo-inositol in the cytosol. 1-phosphatidyl-1D-myo-inositol-3-phosphate 3-phosphohydrolase (EC 3.1.3.64), encoded by G_PHVUL.007G105800 [PHVUL.007G105800].

Genes: G_PHVUL.003G001800, G_PHVUL.011G188600, G_PHVUL.004G023200, G_PHVUL.004G089300, G_PHVUL.004G146600, G_PHVUL.007G060200, G_PHVUL.007G173700, G_PHVUL.007G158800, G_PHVUL.007G117700, G_PHVUL.007G084100, G_PHVUL.001G170500, G_PHVUL.001G017200, G_PHVUL.001G153800, G_PHVUL.002G181200, G_PHVUL.002G109300, G_PHVUL.002G042800, G_PHVUL.002G253800, G_PHVUL.007G105800

Subsystem: 3-phosphoinositide degradation